AGORA2 Cutibacterium acnes 266: Beta-alanine metabolism
Organism: Cutibacterium acnes 266
6 reactions and 8 genes.

1. Aminobutyraldehyde Dehydrogenase, EC 1.2.1.-, 1.2.1.19, 1.2.1.3
   4-Aminobutanal + Water + Nicotinamide adenine dinucleotide => 4-Aminobutanoate + 2 proton + Nicotinamide adenine dinucleotide - reduced  (cytosol)
   Genes: WP_002516030.1 or (WP_011183651.1 or PAZ_RS01640)

2. 4-Aminobutyraldehyde:nad[c]+ oxidoreductase, EC 1.2.1.3
   4-Aminobutanal + Water + Nicotinamide adenine dinucleotide phosphate <=> 4-Aminobutanoate + 2 proton + Nicotinamide adenine dinucleotide phosphate - reduced  (cytosol)
   Genes: WP_002516030.1

3. beta-Alanyl-CoA cmmonia-lyase
   beta-Alanyl-CoA <=> proton + Ammonium + acryloyl-CoA(4-)  (cytosol)
   Genes: WP_002519413.1 or PAZ_RS06715

4. Beta-Aminopropion Aldehyde:NAD+ Oxidoreductase
   beta-Aminopropion aldehyde + Water + Nicotinamide adenine dinucleotide => beta-alanine + 2 proton + Nicotinamide adenine dinucleotide - reduced  (cytosol)
   Genes: WP_002516030.1

5. N-(D-1-carboxyethyl)-beta-alanine:NAD+ oxidoreductase(beta-alanine-forming)
   beta-Alanopine + Water + Nicotinamide adenine dinucleotide <=> beta-alanine + proton + Nicotinamide adenine dinucleotide - reduced + Pyruvate  (cytosol)
   Genes: PAZ_RS08285

6. N-Acetyl-beta-alanine amidohydrolase
   Water + N-Acetyl-beta-alanine <=> Acetate + beta-alanine  (cytosol)
   Genes: PAZ_RS02440 or WP_002516723.1

Genes: WP_002516030.1, WP_011183651.1, PAZ_RS01640, WP_002519413.1, PAZ_RS06715, PAZ_RS08285, PAZ_RS02440, WP_002516723.1